One subsystem of Path2Models BMID000000141269, a genome-scale metabolic model of Polymorphum gilvum (strain LMG 25793 / CGMCC 1.9160 / SL003B-26A1): 23 reactions and 44 genes.
The model assigns no subsystems; reactions are grouped by the KEGG pathway of their KEGG reaction, so a group may be only a fragment of its pathway. Arrows are two-way because the pipeline did not curate directions.

1. Acetyl-CoA:acetyl-CoA C-acetyltransferase, EC 2.3.1.16, 2.3.1.9
   CoA + acetoacetyl-CoA(4-) <=> 2 acetyl-CoA(4-)  (intracellular)
   Genes: SL003B_0202 or SL003B_1297 or SL003B_2515 or SL003B_3244 or SL003B_3535

2. malonyl-CoA carboxy-lyase (acetyl-CoA-forming), EC 4.1.1.9
   H(+) + malonyl-CoA(5-) <=> CO(2) + acetyl-CoA(4-)  (intracellular)
   Genes: SL003B_3074

3. 3-Oxopropanoate:NAD+ oxidoreductase (decarboxylating, CoA-acetylating), EC 1.2.1.-, 1.2.1.18, 1.2.1.27
   CoA + 3-oxopropanoate + NAD(+) <=> NADH(2-) + CO(2) + acetyl-CoA(4-)  (intracellular)
   Genes: SL003B_2876 or MetaCyc_GJ0L_2917_MONOMER

4. 3-Oxopropanoate:NADP+ oxidoreductase (decarboxylating, CoA-acetylating), EC 1.2.1.-, 1.2.1.18
   CO(2) + acetyl-CoA(4-) + NADPH <=> CoA + 3-oxopropanoate + NADP(+)  (intracellular)
   Genes: SL003B_2876

5. L-Alanine:3-oxopropanoate aminotransferase, EC 2.6.1.18
   3-oxopropanoate + L-alanine zwitterion <=> beta-alanine zwitterion + pyruvate  (intracellular)
   Genes: SL003B_2290 or SL003B_0718

6. beta-alanine:2-oxoglutarate aminotransferase, EC 2.6.1.19, 2.6.1.55
   3-oxopropanoate + L-glutamate <=> beta-alanine zwitterion + 2-oxoglutarate  (intracellular)
   Genes: SL003B_0718 or SL003B_2290 or MetaCyc_GJ0L_734_MONOMER

7. 3-oxopropanoate:NADP+ oxidoreductase (CoA-malonylating), EC 1.2.1.-, 1.2.1.18, 1.2.1.75
   H(+) + malonyl-CoA(5-) + NADPH <=> CoA + 3-oxopropanoate + NADP(+)  (intracellular)
   Genes: SL003B_2876

8. Acetyl-CoA:carbon-dioxide ligase (ADP-forming), EC 6.4.1.2
   H(+) + malonyl-CoA(5-) + ADP + phosphate <=> acetyl-CoA(4-) + ATP + bicarbonate  (intracellular)
   Genes: SL003B_0049 or SL003B_0336 or SL003B_0723 or SL003B_2043 or SL003B_2044

9. Propanoyl-CoA:carbon-dioxide ligase (ADP-forming), EC 6.4.1.3
   H(+) + (S)-methylmalonyl-CoA(5-) + ADP + phosphate <=> ATP + bicarbonate + propionyl-CoA(4-)  (intracellular)
   Genes: SL003B_1782 or SL003B_1787

10. (S)-Methylmalonate semialdehyde:NAD+ oxidoreductase (CoA-propanoylating), EC 1.2.1.27
   CoA + NAD(+) + (S)-methylmalonate semialdehyde <=> NADH(2-) + CO(2) + propionyl-CoA(4-)  (intracellular)
   Genes: SL003B_2876

11. 3-Oxopropanoate:NAD+ oxidoreductase (decarboxylating, CoA-acetylating), EC 1.2.1.18
   H(+) + NADH(2-) + (R)-methylmalonyl-CoA(5-) <=> CoA + NAD(+) + (S)-methylmalonate semialdehyde  (intracellular)
   Genes: SL003B_2876

12. Propane-1,3-diol:NAD+ 1-oxidoreductase, EC 1.1.1.1, 1.1.1.202
   H(+) + NADH(2-) + propanal <=> propan-1-ol + NAD(+)  (intracellular)
   Genes: MetaCyc_GJ0L_1122_MONOMER

13. propanoyl-CoA:phosphate propanoyltransferase, EC 2.3.1.8, 2.3.1.n10
   CoA + propanoyl phosphate <=> propionyl-CoA(4-) + phosphate  (intracellular)
   Genes: SL003B_0619

14. Propionyladenylate:CoA propionyltransferase, EC 6.2.1.1, 6.2.1.17
   H(+) + AMP + propionyl-CoA(4-) <=> CoA + propanoyl-AMP(1-)  (intracellular)
   Genes: SL003B_0889 or SL003B_0087 or SL003B_0169 or SL003B_0383 or SL003B_1091 or SL003B_3145

15. ATP:propanoate adenylyltransferase, EC 2.8.3.1, 6.2.1.1, 6.2.1.17
   H(+) + ATP + propionate <=> diphosphate(3-) + propanoyl-AMP(1-)  (intracellular)
   Genes: SL003B_0889 or SL003B_0087 or SL003B_0169 or SL003B_0383 or SL003B_1091 or SL003B_3145

16. Propanoyl-CoA:(acceptor) 2,3-oxidoreductase, EC 1.3.8.7, 1.3.99.3
   Electron-transferring flavoprotein + propionyl-CoA(4-) <=> a reduced electron-transfer flavoprotein + acryloyl-CoA(4-)  (intracellular)
   Genes: SL003B_0529 or SL003B_1859 or SL003B_3242 or SL003B_3921 or SL003B_4159

17. 3-Hydroxypropionyl-CoA hydro-lyase, EC 4.2.1.116, 4.2.1.17
   H2O + acryloyl-CoA(4-) <=> 3-hydroxypropanoyl-CoA(4-)  (intracellular)
   Genes: SL003B_1910 or SL003B_3245 or SL003B_4332

18. glycerone-phosphate phosphate-lyase (methylglyoxal-forming), EC 4.2.3.3
   methylglyoxal + phosphate <=> glycerone phosphate  (intracellular)
   Genes: SL003B_3697 or MetaCyc_GJ0L_3743_MONOMER

19. ATP:propanoate phosphotransferase, EC 2.7.2.1, 2.7.2.15
   ATP + propionate <=> propanoyl phosphate + ADP  (intracellular)
   Genes: SL003B_0618 or SL003B_3671 or MetaCyc_GJ0L_3717_MONOMER

20. Succinate:CoA ligase (ADP-forming), EC 6.2.1.4, 6.2.1.5
   ADP + phosphate + succinyl-CoA(5-) <=> CoA + succinate(2-) + ATP  (intracellular)
   Genes: SL003B_4232 or SL003B_4233

21. Succinate:CoA ligase (GDP-forming), EC 6.2.1.4
   H(+) + CoA + succinate(2-) + GTP <=> GDP(2-) + phosphate + succinyl-CoA(5-)  (intracellular)
   Genes: SL003B_4232 or SL003B_4233

22. (R)-Methylmalonyl-CoA CoA-carbonylmutase, EC 5.4.99.2
   succinyl-CoA(5-) <=> (R)-methylmalonyl-CoA(5-)  (intracellular)
   Genes: SL003B_2981 or SL003B_2982

23. Methylmalonyl-CoA epimerase, EC 5.1.99.1
   (R)-methylmalonyl-CoA(5-) <=> (S)-methylmalonyl-CoA(5-)  (intracellular)
   Genes: SL003B_2085

Subsystem: Propanoate metabolism